One subsystem of AGORA2 Bacillus cereus biovar anthracis str CI, a genome-scale metabolic model of Bacillus cereus biovar anthracis str CI, version 2.01: 20 reactions and 47 genes.

reaction | equation | compartment | EC | gene rule | PMID
aldehyde dehydrogenase (aminoacetaldehyde, nad[c]) | Aminoacetaldehyde + H2O + NAD+ ⇌ Glycine + 2 H+ + NADH | cytosol | 1.2.1.3 | WP_000116801.1 or BACI_RS17410 or BACI_RS06640 or WP_000716441.1 | -
acetate kinase | Acetate + ATP ⇌ Acetyl phosphate + ADP | cytosol | 2.7.2.1 | BACI_RS23000 or WP_000034579.1 | -
phosphotransacetylase | Acetyl-CoA + phosphate ⇌ Acetyl phosphate + CoA | cytosol | 2.3.1.8 | BACI_RS26750 or WP_000067215.1 | -
(R)-Acetoin racemase | (R)-Acetoin ⇌ (S)-Acetoin | cytosol | - | WP_000589966.1 or BACI_RS18960 | -
2-Oxogluterate synthase | CO2 + NADH + Succinyl-CoA → 2-Oxoglutarate + CoA + NAD+ | cytosol | 1.2.4.2, 1.8.1.4, 2.3.1.61 | BACI_RS06515 or BACI_RS06510 | -
alcohol dehydrogenase (glycerol) | D-Glyceraldehyde + H+ + NADH ⇌ Glycerol + NAD+ | cytosol | 1.1.1.1 | WP_033671638.1 or WP_000644536.1 or WP_000645291.1 or BACI_RS13085 or BACI_RS11155 or BACI_RS21665 or WP_000437347.1 or WP_000502169.1 or WP_001158517.1 or BACI_RS04105 | -
alcohol dehydrogenase (butanol) | butanol + NAD+ ⇌ Butanal + H+ + NADH | cytosol | 1.1.1.- | unknown gene and (BACI_RS18250 or WP_001179103.1) | -
S lactate acetaldehyde lyase formate forming | L-lactate → Acetaldehyde + Formate | cytosol | - | BACI_RS09390 | -
acetaldehyde dehydrogenase (acetylating) | Acetaldehyde + CoA + NAD+ ⇌ Acetyl-CoA + H+ + NADH | cytosol | 1.2.1.10 | BACI_RS21665 | -
Acetyl-CoA:carbon-dioxide ligase (ADP-forming) | Acetyl-CoA + Carboxybiotin-carboxyl-carrier protein → Holocarboxylase (biotin covalent bound to Lys residue of apoC) + Malonyl-CoA | cytosol | 6.4.1.2 | BACI_RS22805 and BACI_RS22800 | -
L-Lactate dehydrogenase, irreversible | 2 Ferricytochrome c + L-lactate → 2 Ferrocytochrome C + 2 H+ + Pyruvate | cytosol | - | WP_000715342.1 or WP_000715326.1 or BACI_RS24910 or BACI_RS24235 or BACI_RS09515 or WP_000820656.1 | -
2-aceto-2-hydroxybutanoate synthase | 2-Oxobutanoate + H+ + Pyruvate → (S)-2-Aceto-2-hydroxybutanoate + CO2 | cytosol | 2.2.1.6 | WP_000095828.1 or WP_000103504.1 or WP_000019906.1 | -
D-Lactate Dehydrogenase | D-lactate + NAD+ ⇌ H+ + NADH + Pyruvate | cytosol | 1.1.1.28 | - | -
pyruvate formate lyase | CoA + Pyruvate → Acetyl-CoA + Formate | cytosol | 2.3.1.54 | BACI_RS02545 or BACI_RS02550 | -
L-Lactate dehydrogenase (ubiquinone) | L-lactate + Ubiquinone-8 → Pyruvate + Ubiquinol-8 | cytosol | 1.1.2.3 | BACI_RS24235 or BACI_RS24910 or BACI_RS09515 or WP_000820656.1 or WP_000715342.1 or WP_000715326.1 | -
L-Lactate dehydrogenase (menaquinone) | L-lactate + Menaquinone 8 → Menaquinol 8 + Pyruvate | cytosol | 1.1.2.3 | WP_000715342.1 or WP_000715326.1 or BACI_RS24910 or BACI_RS24235 or BACI_RS09515 or WP_000820656.1 | -
Malic Enzyme (NADP) | L-malate + NADP+ → CO2 + NADPH + Pyruvate | cytosol | 1.1.1.40 | BACI_RS02985 or BACI_RS22815 | -
Methylglyoxal Synthase | Dihydroxyacetone phosphate → methylglyoxal + phosphate | cytosol | 4.2.3.3 | WP_000684755.1 or BACI_RS07915 | -
Lactoylglutathione Lyase | Reduced glutathione + methylglyoxal → (R)-S-lactoylglutathionate(1-) | cytosol | 4.4.1.5 | BACI_RS25870 or WP_013246211.1 or BACI_RS04255 or BACI_RS15660 | -
Hydroxyacylglutathione Hydrolase | H2O + (R)-S-lactoylglutathionate(1-) → Reduced glutathione + H+ + D-lactate | cytosol | 3.1.2.6 | BACI_RS20400 | -

Subsystem: Pyruvate metabolism